Biosynthesis of nucleotide sugars - Synechococcus sp. WH 8101
KEGG pathway synu01250
Organism: Synechococcus sp. WH 8101 (Prokaryotes > Bacteria > Cyanobacteriota > Synechococcus)
Genes are placed on KEGG's reference pathway by orthology. The organism may not use every step.
Only part of this genome's gene assignments is listed here.
Class: Pathway map

CMP-KDO biosynthesis, ribulose-5P => CMP-KDO (module M00063, complete in this genome)
Step 1: D-Ribulose 5-phosphate => D-Arabinose 5-phosphate. Reaction R01530.
Step 2: D-Arabinose 5-phosphate => 3-Deoxy-D-manno-octulosonate 8-phosphate. 3-Deoxy-D-manno-octulosonate 8-phosphate + Orthophosphate <=> Phosphoenolpyruvate + D-Arabinose 5-phosphate + H2O (R03254, EC 2.5.1.55). Catalysed by 2-dehydro-3-deoxyphosphooctonate aldolase (KDO 8-P synthase): SynWH8101_0199.
Step 3: 3-Deoxy-D-manno-octulosonate 8-phosphate => 3-Deoxy-D-manno-octulosonate. 3-Deoxy-D-manno-octulosonate 8-phosphate + H2O <=> 3-Deoxy-D-manno-octulosonate + Orthophosphate (R03350, EC 3.1.3.45). Catalysed by 3-deoxy-D-manno-octulosonate 8-phosphate phosphatase (KDO 8-P phosphatase): SynWH8101_0203.
Step 4: 3-Deoxy-D-manno-octulosonate => CMP-3-deoxy-D-manno-octulosonate. Reaction R03351.

UDP-GlcNAc biosynthesis, prokaryotes, Fru-6P => UDP-GlcNAc (module M00909, complete in this genome)
Step 1: D-Fructose 6-phosphate => D-Glucosamine 6-phosphate. Reaction R00768.
Step 2: D-Glucosamine 6-phosphate => alpha-D-Glucosamine 1-phosphate. Reaction R02060.
Step 3: alpha-D-Glucosamine 1-phosphate => N-Acetyl-alpha-D-glucosamine 1-phosphate. Acetyl-CoA + alpha-D-Glucosamine 1-phosphate <=> CoA + N-Acetyl-alpha-D-glucosamine 1-phosphate (R05332, EC 2.3.1.157). Catalysed by bifunctional UDP-N-acetylglucosamine pyrophosphorylase / glucosamine-1-phosphate N-acetyltransferase: SynWH8101_1708.
Step 4: N-Acetyl-alpha-D-glucosamine 1-phosphate => UDP-N-acetyl-alpha-D-glucosamine. UTP + N-Acetyl-alpha-D-glucosamine 1-phosphate <=> Diphosphate + UDP-N-acetyl-alpha-D-glucosamine (R00416, EC 2.7.7.23). Catalysed by bifunctional UDP-N-acetylglucosamine pyrophosphorylase / glucosamine-1-phosphate N-acetyltransferase: SynWH8101_1708.

GDP-Man biosynthesis, Fru-6P => GDP-Man (module M01000, partly present)
Step 1: D-Fructose 6-phosphate <=> D-Mannose 6-phosphate. D-Mannose 6-phosphate <=> D-Fructose 6-phosphate (R00772, EC 5.3.1.8). Catalysed by mannose-1-phosphate guanylyltransferase / mannose-6-phosphate isomerase: SynWH8101_0161.
Step 2: D-Mannose 6-phosphate => D-Mannose 1-phosphate. Reaction R01818.
Step 3: D-Mannose 1-phosphate => GDP-mannose. GTP + D-Mannose 1-phosphate <=> Diphosphate + GDP-mannose (R00885, EC 2.7.7.13). Catalysed by mannose-1-phosphate guanylyltransferase / mannose-6-phosphate isomerase: SynWH8101_0161.

Further reactions
UDP-glucuronate => UDP-D-xylose. UDP-glucuronate <=> UDP-D-xylose + CO2 (R01384, EC 4.1.1.35). Catalysed by UDP-glucuronate decarboxylase: SynWH8101_0155.

Modules complete in this genome
CMP-KDO biosynthesis, ribulose-5P => CMP-KDO (M00063)
UDP-GlcNAc biosynthesis, prokaryotes, Fru-6P => UDP-GlcNAc (M00909)
UDP-MurNAc biosynthesis, Fru-6P => UDP-MurNAc (M00995)
